Amino Acid Metabolism;Methionine and Polyamine metabolism in Plasmodium falciparum 3D7
Subsystem of pfal (Chenmengpin/computational-biology), a genome-scale metabolic model of Plasmodium falciparum 3D7. It holds 3 reactions and 3 genes.

1. adenosyl homocysteinase (AHCi), EC 3.3.1.1
   S-Adenosyl-L-homocysteine + H2O -> Adenosine + L-Homocysteine  (cytosol)
   Genes: SAHH

2. homocysteineS-methyltransferase (HCYSMT), EC 2.1.1, 2.1.1.10
   S-Adenosyl-L-methionine + L-Homocysteine -> S-Adenosyl-L-homocysteine + H+ + L-Methionine  (cytosol)
   Genes: PF3D7_1233700

3. methionineadenosyl transferase (METAT), EC 2.5.1.6
   ATP + H2O + L-Methionine -> S-Adenosyl-L-methionine + Phosphate + Diphosphate  (cytosol)
   Genes: SAMS